A KEGG organism pathway
Organism: Bifidobacterium animalis subsp. lactis DSM 10140 (Prokaryotes > Bacteria > Actinomycetota > Bifidobacterium)
Genes are placed on KEGG's reference pathway by orthology. The organism may not use every step.

[Reaction sequence 1]
1. D-Glucose 1-phosphate => dTDP-glucose. dTTP + D-Glucose 1-phosphate <=> Diphosphate + dTDP-glucose (R02328, EC 2.7.7.24). Catalysed by glucose-1-phosphate thymidylyltransferase: Balat_1376.
2. dTDP-glucose => dTDP-4-oxo-6-deoxy-D-glucose. dTDP-glucose <=> dTDP-4-oxo-6-deoxy-D-glucose + H2O (R06513, EC 4.2.1.46). Catalysed by dTDP-glucose 4,6-dehydratase: Balat_1378.
3. dTDP-4-oxo-6-deoxy-D-glucose <=> dTDP-4-dehydro-beta-L-rhamnose (R06514, EC 5.1.3.13). Catalysed by dTDP-4-dehydrorhamnose 3,5-epimerase/reductase: Balat_1377.
4. dTDP-4-dehydro-beta-L-rhamnose => dTDP-L-rhamnose. dTDP-L-rhamnose + NADP+ <=> dTDP-4-dehydro-beta-L-rhamnose + NADPH + H+ (R02777, EC 1.1.1.133). Catalysed by dTDP-4-dehydrorhamnose 3,5-epimerase/reductase: Balat_1377.

The pathway described above: Polyketide sugar unit biosynthesis - Bifidobacterium animalis subsp. lactis DSM 10140
KEGG pathway blt00523
Class: Metabolism > Metabolism of terpenoids and polyketides

[Modules complete in this genome]
dTDP-L-Rha biosynthesis, Glc-1P => dTDP-L-Rha (M00793)
